Pathway: Peptidoglycan biosynthesis - Streptococcus agalactiae GD201008-001 (serotype Ia)
KEGG pathway sgc00550
Organism: Streptococcus agalactiae GD201008-001 (serotype Ia) (Prokaryotes > Bacteria > Bacilli > Streptococcus)
Projected from a reference pathway through KEGG orthologs, so not all of it need apply to this organism.
Class: Metabolism > Glycan biosynthesis and metabolism

Reactions
UDP-N-acetyl-alpha-D-glucosamine => UDP-N-acetyl-3-(1-carboxyvinyl)-D-glucosamine. Phosphoenolpyruvate + UDP-N-acetyl-alpha-D-glucosamine <=> UDP-N-acetyl-3-(1-carboxyvinyl)-D-glucosamine + Orthophosphate (R00660, EC 2.5.1.7). Catalysed by UDP-N-acetylglucosamine 1-carboxyvinyltransferase: murA (A964_0846), murA (A964_0869).
UDP-N-acetyl-3-(1-carboxyvinyl)-D-glucosamine => UDP-N-acetylmuramate. UDP-N-acetylmuramate + NAD+ <=> UDP-N-acetyl-3-(1-carboxyvinyl)-D-glucosamine + NADH + H+ (R03191, EC 1.3.1.98). Catalysed by UDP-N-acetylmuramate dehydrogenase: murB (A964_1083).
UDP-N-acetylmuramate => UDP-N-acetylmuramoyl-L-alanine. ATP + UDP-N-acetylmuramate + L-Alanine <=> ADP + Orthophosphate + UDP-N-acetylmuramoyl-L-alanine (R03193, EC 6.3.2.8). Catalysed by UDP-N-acetylmuramate--alanine ligase: murC (A964_1521).
UDP-N-acetylmuramoyl-L-alanine => UDP-N-acetylmuramoyl-L-alanyl-D-glutamate. ATP + UDP-N-acetylmuramoyl-L-alanine + D-Glutamate <=> ADP + Orthophosphate + UDP-N-acetylmuramoyl-L-alanyl-D-glutamate (R02783, EC 6.3.2.9). Catalysed by UDP-N-acetylmuramoylalanine--D-glutamate ligase: murD (A964_0505).
UDP-N-acetylmuramoyl-L-alanyl-D-glutamate => UDP-N-acetylmuramoyl-L-alanyl-gamma-D-glutamyl-L-lysine. ATP + UDP-N-acetylmuramoyl-L-alanyl-D-glutamate + L-Lysine <=> ADP + Orthophosphate + UDP-N-acetylmuramoyl-L-alanyl-gamma-D-glutamyl-L-lysine (R02786, EC 6.3.2.7). Catalysed by UDP-N-acetylmuramoyl-L-alanyl-D-glutamate-L-lysine ligase: murE (A964_1305).
UDP-N-acetylmuramoyl-L-alanyl-gamma-D-glutamyl-L-lysine + D-Alanyl-D-alanine => UDPMurNAc(oyl-L-Ala-D-gamma-Glu-L-Lys-D-Ala-D-Ala). ATP + UDP-N-acetylmuramoyl-L-alanyl-gamma-D-glutamyl-L-lysine + D-Alanyl-D-alanine <=> ADP + Orthophosphate + UDPMurNAc(oyl-L-Ala-D-gamma-Glu-L-Lys-D-Ala-D-Ala) (R04573, EC 6.3.2.10). Catalysed by UDP-N-acetylmuramoyl-tripeptide--D-alanyl-D-alanine ligase: murF (A964_0770).
UDPMurNAc(oyl-L-Ala-D-gamma-Glu-L-Lys-D-Ala-D-Ala) + di-trans,poly-cis-Undecaprenyl phosphate => MurAc(oyl-L-Ala-D-gamma-Glu-L-Lys-D-Ala-D-Ala)-diphospho-undecaprenol. UDPMurNAc(oyl-L-Ala-D-gamma-Glu-L-Lys-D-Ala-D-Ala) + di-trans,poly-cis-Undecaprenyl phosphate <=> UMP + MurAc(oyl-L-Ala-D-gamma-Glu-L-Lys-D-Ala-D-Ala)-diphospho-undecaprenol (R05629, EC 2.7.8.13). Catalysed by phospho-N-acetylmuramoyl-pentapeptide-transferase: mraY (A964_0296).
MurAc(oyl-L-Ala-D-gamma-Glu-L-Lys-D-Ala-D-Ala)-diphospho-undecaprenol => Undecaprenyl-diphospho-N-acetylmuramoyl-(N-acetylglucosamine)-L-alanyl-gamma-D-glutamyl-L-lysyl-D-alanyl-D-alanine. MurAc(oyl-L-Ala-D-gamma-Glu-L-Lys-D-Ala-D-Ala)-diphospho-undecaprenol + UDP-N-acetyl-alpha-D-glucosamine <=> Undecaprenyl-diphospho-N-acetylmuramoyl-(N-acetylglucosamine)-L-alanyl-gamma-D-glutamyl-L-lysyl-D-alanyl-D-alanine + UDP (R05662, EC 2.4.1.227). Catalysed by UDP-N-acetylglucosamine--N-acetylmuramyl-(pentapeptide) pyrophosphoryl-undecaprenol N-acetylglucosamine transferase: murG (A964_0506).
Undecaprenyl-diphospho-N-acetylmuramoyl-(N-acetylglucosamine)-L-alanyl-gamma-D-glutamyl-L-lysyl-D-alanyl-D-alanine => Undecaprenyl-diphospho-N-acetylmuramoyl-(N-acetylglucosamine)-L-alanyl-D-isoglutaminyl-L-lysyl-D-alanyl-D-alanine. ATP + Undecaprenyl-diphospho-N-acetylmuramoyl-(N-acetylglucosamine)-L-alanyl-gamma-D-glutamyl-L-lysyl-D-alanyl-D-alanine + Ammonia <=> ADP + Orthophosphate + Undecaprenyl-diphospho-N-acetylmuramoyl-(N-acetylglucosamine)-L-alanyl-D-isoglutaminyl-L-lysyl-D-alanyl-D-alanine (R05030, EC 6.3.5.13). Catalysed by lipid II isoglutaminyl synthase (glutamine-hydrolysing): A964_0888; lipid II isoglutaminyl synthase (glutamine-hydrolysing): murE (A964_0889).
Undecaprenyl-diphospho-N-acetylmuramoyl-(N-acetylglucosamine)-L-alanyl-gamma-D-glutamyl-L-lysyl-D-alanyl-D-alanine => Undecaprenyl-diphospho-N-acetylmuramoyl-(N-acetylglucosamine)-L-alanyl-gamma-D-glutamyl-L-lysyl-(L-alanyl)-D-alanyl-D-alanine. L-Alanyl-tRNA + Undecaprenyl-diphospho-N-acetylmuramoyl-(N-acetylglucosamine)-L-alanyl-gamma-D-glutamyl-L-lysyl-D-alanyl-D-alanine <=> tRNA(Ala) + Undecaprenyl-diphospho-N-acetylmuramoyl-(N-acetylglucosamine)-L-alanyl-gamma-D-glutamyl-L-lysyl-(L-alanyl)-D-alanyl-D-alanine (R08779, EC 2.3.2.10). Catalysed by serine/alanine adding enzyme: murM (A964_0540), murM (A964_0541).
Undecaprenyl-diphospho-N-acetylmuramoyl-(N-acetylglucosamine)-L-alanyl-gamma-D-glutamyl-L-lysyl-(L-alanyl)-D-alanyl-D-alanine => Undecaprenyl-diphospho-N-acetylmuramoyl-(N-acetylglucosamine)-L-alanyl-gamma-D-glutamyl-L-lysyl-(L-alanyl-L-alanyl)-D-alanyl-D-alanine. L-Alanyl-tRNA + Undecaprenyl-diphospho-N-acetylmuramoyl-(N-acetylglucosamine)-L-alanyl-gamma-D-glutamyl-L-lysyl-(L-alanyl)-D-alanyl-D-alanine <=> tRNA(Ala) + Undecaprenyl-diphospho-N-acetylmuramoyl-(N-acetylglucosamine)-L-alanyl-gamma-D-glutamyl-L-lysyl-(L-alanyl-L-alanyl)-D-alanyl-D-alanine (R08780, EC 2.3.2.-). Catalysed by alanine adding enzyme: murN (A964_0539), murN (A964_1263).
UDP-N-acetylmuramoyl-L-alanyl-gamma-D-glutamyl-meso-2,6-diaminopimelate + D-Alanyl-D-alanine => UDP-N-acetylmuramoyl-L-alanyl-D-glutamyl-6-carboxy-L-lysyl-D-alanyl-D-alanine. ATP + UDP-N-acetylmuramoyl-L-alanyl-gamma-D-glutamyl-meso-2,6-diaminopimelate + D-Alanyl-D-alanine <=> ADP + Orthophosphate + UDP-N-acetylmuramoyl-L-alanyl-D-glutamyl-6-carboxy-L-lysyl-D-alanyl-D-alanine (R04617, EC 6.3.2.10). Catalysed by UDP-N-acetylmuramoyl-tripeptide--D-alanyl-D-alanine ligase: murF.
UDP-N-acetylmuramoyl-L-alanyl-D-glutamyl-6-carboxy-L-lysyl-D-alanyl-D-alanine + di-trans,poly-cis-Undecaprenyl phosphate => Undecaprenyl-diphospho-N-acetylmuramoyl-L-alanyl-D-glutamyl-meso-2,6-diaminopimeloyl-D-alanyl-D-alanine. UDP-N-acetylmuramoyl-L-alanyl-D-glutamyl-6-carboxy-L-lysyl-D-alanyl-D-alanine + di-trans,poly-cis-Undecaprenyl phosphate <=> UMP + Undecaprenyl-diphospho-N-acetylmuramoyl-L-alanyl-D-glutamyl-meso-2,6-diaminopimeloyl-D-alanyl-D-alanine (R05630, EC 2.7.8.13). Catalysed by phospho-N-acetylmuramoyl-pentapeptide-transferase: mraY.
Undecaprenyl-diphospho-N-acetylmuramoyl-L-alanyl-D-glutamyl-meso-2,6-diaminopimeloyl-D-alanyl-D-alanine => Undecaprenyl-diphospho-N-acetylmuramoyl-(N-acetylglucosamine)-L-alanyl-D-glutamyl-meso-2,6-diaminopimeloyl-D-alanyl-D-alanine. Undecaprenyl-diphospho-N-acetylmuramoyl-L-alanyl-D-glutamyl-meso-2,6-diaminopimeloyl-D-alanyl-D-alanine + UDP-N-acetyl-alpha-D-glucosamine <=> Undecaprenyl-diphospho-N-acetylmuramoyl-(N-acetylglucosamine)-L-alanyl-D-glutamyl-meso-2,6-diaminopimeloyl-D-alanyl-D-alanine + UDP (R05032, EC 2.4.1.227). Catalysed by UDP-N-acetylglucosamine--N-acetylmuramyl-(pentapeptide) pyrophosphoryl-undecaprenol N-acetylglucosamine transferase: murG.
UDP-N-acetyl-3-(1-carboxyvinyl)-D-glucosamine => UDP-N-acetylmuramate. UDP-N-acetylmuramate + NADP+ <=> UDP-N-acetyl-3-(1-carboxyvinyl)-D-glucosamine + NADPH + H+ (R03192, EC 1.3.1.98). Catalysed by UDP-N-acetylmuramate dehydrogenase: murB.
D-Alanine <=> D-Alanyl-D-alanine. ATP + 2 D-Alanine <=> ADP + Orthophosphate + D-Alanyl-D-alanine (R01150, EC 6.3.2.4). Catalysed by D-alanine-D-alanine ligase: ddl (A964_0769).
di-trans,poly-cis-Undecaprenol => di-trans,poly-cis-Undecaprenyl phosphate. ATP + di-trans,poly-cis-Undecaprenol <=> ADP + di-trans,poly-cis-Undecaprenyl phosphate (R05626, EC 2.7.1.66). Catalysed by undecaprenol kinase: dgkA (A964_1409).
trans,trans-Farnesyl diphosphate => di-trans,poly-cis-Undecaprenyl diphosphate. trans,trans-Farnesyl diphosphate + 8 Isopentenyl diphosphate <=> di-trans,poly-cis-Undecaprenyl diphosphate + 8 Diphosphate (R06447, EC 2.5.1.31). Catalysed by undecaprenyl diphosphate synthase: uppS (A964_1774).
di-trans,poly-cis-Undecaprenyl diphosphate => di-trans,poly-cis-Undecaprenyl phosphate. di-trans,poly-cis-Undecaprenyl diphosphate + H2O <=> di-trans,poly-cis-Undecaprenyl phosphate + Orthophosphate (R05627, EC 3.6.1.27). Catalysed by undecaprenyl-diphosphatase: bacA (A964_0151); undecaprenyl-diphosphatase: A964_1316.

Other genes on the map
penA (A964_0767): penicillin-binding protein 2B [K00687]
spoVE (A964_0763): peptidoglycan glycosyltransferase [K03588; EC 2.4.99.28]
pbp (A964_0173): penicillin-binding protein 1B [K03693]
mrcA (A964_0306): pencillin-binding protein [K05366; EC 2.4.99.28, 3.4.16.4]
rodA (A964_0590): peptidoglycan glycosyltransferase [K05837; EC 2.4.99.28]
dacC (A964_0160): D-alanyl-D-alanine carboxypeptidase [K07258; EC 3.4.16.4]
A964_0096: D-alanyl-D-alanine carboxypeptidase [K07260; EC 3.4.17.14]
A964_1264: surface antigen-like protein [K07260; EC 3.4.17.14]
pbp2A (A964_1911): penicillin-binding protein 2A [K12555; EC 2.4.99.28, 3.4.16.4]
pbp2X (A964_0295): penicillin-binding protein 2X [K12556]
